SRR9274822.asm1 (Gibbons-Lab/2021_microbiome_course_data): Glycine, serine and threonine metabolism
Organism: an organism or community that the file does not name
8 reactions and 8 genes.
The model file names no subsystems; reactions are grouped by the subsystem or pathway that their identifiers have in BiGG, VMH, KEGG or MetaCyc, so a group may be only a fragment of its pathway.

reaction | equation | compartment | EC | gene rule | PMID
CHOLD3 | Choline + Nicotinamide adenine dinucleotide phosphate -> Betaine aldehyde + H+ + Nicotinamide adenine dinucleotide phosphate - reduced | cytosol | - | k141_62_150 or k141_62_59 | -
BETALDHx: Betaine-aldehyde dehydrogenase | Betaine aldehyde + H2O + Nicotinamide adenine dinucleotide -> Glycine betaine + 2 H+ + Nicotinamide adenine dinucleotide - reduced | cytosol | 1.2.1.8 | - | -
DABAAT | L-2,4-Diaminobutanoate + 2-Oxoglutarate + H+ -> L-Aspartate 4-semialdehyde + L-Glutamate | cytosol | 2.6.1.76 | k141_9_14 | -
GCCa: Glycine-cleavage complex | Glycine + H+ + Lipoylprotein S2X -> S Aminomethyldihydrolipoylprotein CH6NS2X + CO2 | cytosol | 1.4.4.2 | k141_59_17 or (k141_59_17 and k141_62_105) | -
OBDHc: 2-Oxobutanoate dehydrogenase, cytosolic | 2-Oxobutanoate + Coenzyme A + Nicotinamide adenine dinucleotide -> CO2 + Nicotinamide adenine dinucleotide - reduced + Propanoyl-CoA | cytosol | - | k141_33_83 or k141_62_105 | -
SERDA | L-Serine -> 2-aminoprop-2-enoate + H2O + H+ | cytosol | - | k141_33_139 | -
APDH | 2-aminoprop-2-enoate + H2O + H+ -> Ammonium + Pyruvate | cytosol | - | - | -
SER_AL: L-serine ammonia-lyase | L-Serine -> H+ + Ammonia + Pyruvate | cytosol | 4.3.1.15, 4.3.1.17, 4.3.1.19 | k141_34_2 | -